Nitrogen metabolism - Flavobacterium sp. SLB02
KEGG pathway flz00910
Organism: Flavobacterium sp. SLB02 (Prokaryotes > Bacteria > Bacteroidota > Flavobacterium)
Derived from the reference map by orthology, which does not show that the pathway is active here.
Only part of this genome's gene assignments is listed here.
Class: Metabolism > Energy metabolism

[Reactions]
Nitrite => Ammonia. Ammonia + 3 NAD+ + 2 H2O <=> Nitrite + 3 NADH + 3 H+ (R00787, EC 1.7.1.15). Catalysed by nitrite reductase (NADH) large subunit: nirB (GIY83_02695); nitrite reductase (NADH) small subunit: nirD (GIY83_02690).
Ammonia => L-Glutamine. ATP + L-Glutamate + Ammonia <=> ADP + Orthophosphate + L-Glutamine (R00253, EC 6.3.1.2). Catalysed by glutamine synthetase: GIY83_13290.
L-Glutamate <=> Ammonia. L-Glutamate + NADP+ + H2O <=> 2-Oxoglutarate + Ammonia + NADPH + H+ (R00248, EC 1.4.1.13). Catalysed by glutamate synthase (NADPH) large chain: gltB (GIY83_14195); glutamate synthase (NADPH) small chain: gltD (GIY83_14200).
L-Glutamine => L-Glutamate. 2 L-Glutamate + NADP+ <=> L-Glutamine + 2-Oxoglutarate + NADPH + H+ (R00114, EC 1.4.1.13). Catalysed by glutamate synthase (NADPH) large chain: gltB; glutamate synthase (NADPH) small chain: gltD.
